AGORA2 Staphylococcus aureus M0294: Starch and sucrose metabolism
Organism: Staphylococcus aureus M0294
5 reactions and 3 genes.

1. beta-fructofuranosidase, EC 3.2.1.26
   H2O + Sucrose 6-phosphate => D-Fructose + D-Glucose 6-phosphate  (cytosol)

2. Alpha-Glucosidase, EC 3.2.1.20
   H2O + Maltose => 2 D-glucose  (cytosol)
   Genes: I890_RS15665

3. maltose-6-phosphate hydrolase, EC 3.2.1.122
   H2O + Maltose 6-phosphate => D-Glucose 6-phosphate + D-glucose  (cytosol)

4. maltose O-acetyltransferase, EC 2.3.1.79
   Acetyl-CoA + Maltose <=> Acetyl-maltose + CoA  (cytosol)
   Genes: I890_RS07240

5. trehalose-6-phosphate hydrolase, EC 3.2.1.93
   H2O + alpha,alpha-Trehalose 6-phosphate => D-Glucose 6-phosphate + D-glucose  (cytosol)
   Genes: I890_RS10165